Glycerolipid metabolism in Drosophila melanogaster
Subsystem of Path2Models BMID000000141998, a genome-scale metabolic model of Drosophila melanogaster. It holds 18 reactions and 126 genes.
The model assigns no subsystems; reactions are grouped by the KEGG pathway of their KEGG reaction, so a group may be only a fragment of its pathway. Arrows are two-way because the pipeline did not curate directions.

1. ATP:(R)-glycerate 3-phosphotransferase, EC 2.7.1.31
   H(+) + 3-phospho-D-glycerate + ADP <-> D-glycerate + ATP  (intracellular)
   Genes: CG9886 or MetaCyc_FBGN0031428_MONOMER

2. D-Glyceraldehyde:NAD+ oxidoreductase, EC 1.2.1.3
   H2O + D-glyceraldehyde + NAD(+) <-> 2 H(+) + NADH(2-) + D-glycerate  (intracellular)
   Genes: CG31075 or Aldh or Aldh7A1 or MetaCyc_FBGN0051075_MONOMER or MetaCyc_FBGN0036857_MONOMER or MetaCyc_FBGN0012036_MONOMER

3. Glycerol:NAD+ oxidoreductase, EC 1.1.1.1, 1.1.1.2, 1.1.1.21, 1.1.1.6, 1.1.1.72
   H(+) + NADH(2-) + D-glyceraldehyde <-> NAD(+) + alditol  (intracellular)
   Genes: CG10863 or CG12766 or CG6083 or Akr1B or CG9436

4. ATP:glycerol 3-phosphotransferase, EC 2.7.1.30
   H(+) + sn-glycerol 3-phosphate(2-) + ADP <-> ATP + alditol  (intracellular)
   Genes: mri or Gk1 or Gk2 or CG8298 or MetaCyc_FBGN0025592_MONOMER or MetaCyc_FBGN0035107_MONOMER or MetaCyc_FBGN0035266_MONOMER or MetaCyc_FBGN0035392_MONOMER or MetaCyc_FBGN0033673_MONOMER

5. Glycerol:NADP+ oxidoreductase, EC 1.1.1.1, 1.1.1.2, 1.1.1.21, 1.1.1.72
   H(+) + D-glyceraldehyde + NADPH <-> NADP(+) + alditol  (intracellular)
   Genes: CG10863 or CG12766 or CG6083 or Akr1B or CG9436 or CG2767

6. Glycerol acylhydrolase, EC 3.1.1.34
   a triacylglycerol <-> fatty acid anion + alditol  (intracellular)
   Genes: CG1986 or CG4582 or CG5665

7. triacylglycerol acylhydrolase, EC 3.1.1.3, 3.1.1.34, 3.1.1.79
   H2O + a triacylglycerol <-> H(+) + 1,2-diacyl-sn-glycerol + fatty acid anion  (intracellular)
   Genes: CG5966 or CG6753 or CG6847 or CG7329 or CG8093 or mdy or MetaCyc_FBGN0030162_MONOMER or MetaCyc_FBGN0039344_MONOMER or MetaCyc_FBGN0036367_MONOMER or MetaCyc_FBGN0036977_MONOMER or MetaCyc_FBGN0029831_MONOMER or MetaCyc_FBGN0030884_MONOMER or MetaCyc_FBGN0053174_MONOMER or MetaCyc_FBGN0023495_MONOMER or MetaCyc_FBGN0038067_MONOMER or MetaCyc_FBGN0038068_MONOMER or MetaCyc_FBGN0038069_MONOMER or MetaCyc_FBGN0038070_MONOMER or MetaCyc_FBGN0039470_MONOMER or MetaCyc_FBGN0039471_MONOMER or MetaCyc_FBGN0039472_MONOMER or MetaCyc_FBGN0039473_MONOMER or MetaCyc_FBGN0039474_MONOMER or MetaCyc_FBGN0039475_MONOMER or MetaCyc_FBGN0039476_MONOMER or MetaCyc_FBGN0042207_MONOMER or MetaCyc_FBGN0051089_MONOMER or MetaCyc_FBGN0051091_MONOMER or MetaCyc_FBGN0035453_MONOMER or MetaCyc_FBGN0036449_MONOMER or MetaCyc_FBGN0036996_MONOMER or MetaCyc_FBGN0033999_MONOMER or MetaCyc_FBGN0034491_MONOMER or MetaCyc_FBGN0034990_MONOMER or MetaCyc_FBGN0023496_MONOMER or MetaCyc_FBGN0024740_MONOMER or MetaCyc_FBGN0031533_MONOMER or MetaCyc_FBGN0031976_MONOMER or MetaCyc_FBGN0032029_MONOMER or MetaCyc_FBGN0032264_MONOMER or MetaCyc_FBGN0032271_MONOMER or MetaCyc_FBGN0032275_MONOMER or MetaCyc_FBGN0032289_MONOMER or MetaCyc_FBGN0032612_MONOMER or MetaCyc_FBGN0032981_MONOMER or MetaCyc_FBGN0051871_MONOMER or MetaCyc_FBGN0051872_MONOMER or MetaCyc_FBGN0085476_MONOMER or MetaCyc_FBGN0085477_MONOMER

8. acyl-CoA:1,2-diacyl-sn-glycerol O-acyltransferase, EC 2.3.1.20
   CoA + a triacylglycerol <-> acyl-CoA + 1,2-diacyl-sn-glycerol  (intracellular)
   Genes: mdy or CG5966 or CG6753 or CG6847 or CG7329 or CG8093 or MetaCyc_FBGN0031043_MONOMER or MetaCyc_FBGN0004797_MONOMER

9. 1,2-diacyl-sn-glycerol 3-phosphate phosphohydrolase, EC 3.1.3.4, 3.1.3.81
   1,2-diacyl-sn-glycerol + phosphate <-> a 1,2-diacylglycerol-3-phosphate + H2O  (intracellular)
   Genes: CG11425 or CG11426 or CG11437 or CG11438 or laza or CG12746 or Lpin or wun or wun2 or CG31140 or Dgk or CG34384 or rdgA or Dgkepsilon or MetaCyc_FBGN0002781_MONOMER or MetaCyc_FBGN0037341_MONOMER or MetaCyc_FBGN0037163_MONOMER or MetaCyc_FBGN0037164_MONOMER or MetaCyc_FBGN0037165_MONOMER or MetaCyc_FBGN0037166_MONOMER or MetaCyc_FBGN0037167_MONOMER or MetaCyc_FBGN0016078_MONOMER or MetaCyc_FBGN0041087_MONOMER

10. acyl-CoA:1-acyl-sn-glycerol-3-phosphate 2-O-acyltransferase, EC 2.3.1.51
   a 1,2-diacylglycerol-3-phosphate + CoA <-> 1-acyl-sn-glycerol 3-phosphate + acyl-CoA  (intracellular)
   Genes: Agpat1 or Agpat3 or Agpat4 or MetaCyc_FBGN0038659_MONOMER or MetaCyc_FBGN0023196_MONOMER or MetaCyc_FBGN0030421_MONOMER or MetaCyc_FBGN0031132_MONOMER or MetaCyc_FBGN0036622_MONOMER or MetaCyc_FBGN0036623_MONOMER or MetaCyc_FBGN0034971_MONOMER or MetaCyc_FBGN0026718_MONOMER

11. ATP:acylglycerol 3-phosphotransferase, EC 2.7.1.94
   H(+) + 1-acyl-sn-glycerol 3-phosphate + ADP <-> a monoacylglycerol + ATP  (intracellular)
   Genes: Mulk

12. 1,2-diacyl-sn-glycerol acylhydrolase, EC 3.1.1.-, 3.1.1.3, 3.1.1.79
   H2O + 1,2-diacyl-sn-glycerol <-> H(+) + a monoacylglycerol + fatty acid anion  (intracellular)
   Genes: CG5966 or CG6753 or CG6847 or CG7329 or CG8093

13. 1-acylglycerol acylhydrolase, EC 3.1.1.23, 3.1.1.79
   H2O + a monoacylglycerol <-> H(+) + fatty acid anion + alditol  (intracellular)

14. sn-glycerol-3-phosphate phosphohydrolase, EC 3.1.3.21
   H2O + sn-glycerol 3-phosphate(2-) <-> alditol + phosphate  (intracellular)
   Genes: mri or Gk1 or Gk2 or CG8298

15. acyl-CoA:sn-glycerol-3-phosphate 1-O-acyltransferase, EC 2.3.1.15
   CoA + 1-acyl-sn-glycerol 3-phosphate <-> acyl-CoA + sn-glycerol 3-phosphate(2-)  (intracellular)
   Genes: Gpat4 or mino or MetaCyc_FBGN0031043_MONOMER or MetaCyc_FBGN0027579_MONOMER or MetaCyc_FBGN0040212_MONOMER

16. ATP:1,2-diacylglycerol 3-phosphotransferase, EC 2.7.1.107
   H(+) + a 1,2-diacylglycerol-3-phosphate + ADP <-> ATP + 1,2-diacyl-sn-glycerol  (intracellular)
   Genes: CG31140 or Dgk or CG34384 or rdgA or Dgkepsilon or CG11425 or CG11426 or CG11437 or CG11438 or laza or CG12746 or Lpin or wun or wun2 or MetaCyc_FBGN0030300_MONOMER or MetaCyc_FBGN0085373_MONOMER or MetaCyc_FBGN0037315_MONOMER or MetaCyc_FBGN0051140_MONOMER or MetaCyc_FBGN0085413_MONOMER or MetaCyc_FBGN0052484_MONOMER or MetaCyc_FBGN0020930_MONOMER or MetaCyc_FBGN0085390_MONOMER or MetaCyc_FBGN0032206_MONOMER

17. Digalactosyl-diacylglycerol galactohydrolase, EC 3.2.1.22
   3-[alpha-D-galactosyl-(1->6)-beta-D-galactosyl]-1,2-diacyl-sn-glycerol + H2O <-> D-galactopyranose + 1,2-diacyl-3-beta-D-galactosyl-sn-glycerol  (intracellular)
   Genes: CG7997

18. ATP:glycerone phosphotransferase, EC 2.7.1.29
   H(+) + ADP + glycerone phosphate <-> ATP + glycerone  (intracellular)

Genes: CG9886, MetaCyc_FBGN0031428_MONOMER, CG5966, CG6753, CG6847, CG7329, CG8093, mdy, MetaCyc_FBGN0030162_MONOMER, MetaCyc_FBGN0039344_MONOMER, MetaCyc_FBGN0036367_MONOMER, MetaCyc_FBGN0036977_MONOMER, MetaCyc_FBGN0029831_MONOMER, MetaCyc_FBGN0030884_MONOMER, MetaCyc_FBGN0053174_MONOMER, MetaCyc_FBGN0023495_MONOMER, MetaCyc_FBGN0038067_MONOMER, MetaCyc_FBGN0038068_MONOMER, MetaCyc_FBGN0038069_MONOMER, MetaCyc_FBGN0038070_MONOMER, MetaCyc_FBGN0039470_MONOMER, MetaCyc_FBGN0039471_MONOMER, MetaCyc_FBGN0039472_MONOMER, MetaCyc_FBGN0039473_MONOMER, MetaCyc_FBGN0039474_MONOMER, MetaCyc_FBGN0039475_MONOMER, MetaCyc_FBGN0039476_MONOMER, MetaCyc_FBGN0042207_MONOMER, MetaCyc_FBGN0051089_MONOMER, MetaCyc_FBGN0051091_MONOMER, MetaCyc_FBGN0035453_MONOMER, MetaCyc_FBGN0036449_MONOMER, MetaCyc_FBGN0036996_MONOMER, MetaCyc_FBGN0033999_MONOMER, MetaCyc_FBGN0034491_MONOMER, MetaCyc_FBGN0034990_MONOMER, MetaCyc_FBGN0023496_MONOMER, MetaCyc_FBGN0024740_MONOMER, MetaCyc_FBGN0031533_MONOMER, MetaCyc_FBGN0031976_MONOMER, MetaCyc_FBGN0032029_MONOMER, MetaCyc_FBGN0032264_MONOMER, MetaCyc_FBGN0032271_MONOMER, MetaCyc_FBGN0032275_MONOMER, MetaCyc_FBGN0032289_MONOMER, MetaCyc_FBGN0032612_MONOMER, MetaCyc_FBGN0032981_MONOMER, MetaCyc_FBGN0051871_MONOMER, MetaCyc_FBGN0051872_MONOMER, MetaCyc_FBGN0085476_MONOMER, MetaCyc_FBGN0085477_MONOMER, MetaCyc_FBGN0031043_MONOMER, MetaCyc_FBGN0004797_MONOMER, CG11425, CG11426, CG11437, CG11438, laza, CG12746, Lpin, wun, wun2, CG31140, Dgk, CG34384, rdgA, Dgkepsilon, MetaCyc_FBGN0002781_MONOMER, MetaCyc_FBGN0037341_MONOMER, MetaCyc_FBGN0037163_MONOMER, MetaCyc_FBGN0037164_MONOMER, MetaCyc_FBGN0037165_MONOMER, MetaCyc_FBGN0037166_MONOMER, MetaCyc_FBGN0037167_MONOMER, MetaCyc_FBGN0016078_MONOMER, MetaCyc_FBGN0041087_MONOMER, Agpat1, Agpat3, Agpat4, MetaCyc_FBGN0038659_MONOMER, MetaCyc_FBGN0023196_MONOMER, MetaCyc_FBGN0030421_MONOMER, MetaCyc_FBGN0031132_MONOMER, MetaCyc_FBGN0036622_MONOMER, MetaCyc_FBGN0036623_MONOMER, MetaCyc_FBGN0034971_MONOMER, MetaCyc_FBGN0026718_MONOMER, Mulk, Gpat4, mino, MetaCyc_FBGN0027579_MONOMER, MetaCyc_FBGN0040212_MONOMER, mri, Gk1, Gk2, CG8298, MetaCyc_FBGN0025592_MONOMER, MetaCyc_FBGN0035107_MONOMER, MetaCyc_FBGN0035266_MONOMER, MetaCyc_FBGN0035392_MONOMER, MetaCyc_FBGN0033673_MONOMER, CG10863, CG12766, CG6083, Akr1B, CG9436, CG2767, CG31075, Aldh, Aldh7A1, MetaCyc_FBGN0051075_MONOMER, MetaCyc_FBGN0036857_MONOMER, MetaCyc_FBGN0012036_MONOMER, CG1986, CG4582, CG5665, CG7997, MetaCyc_FBGN0030300_MONOMER, MetaCyc_FBGN0085373_MONOMER, MetaCyc_FBGN0037315_MONOMER, MetaCyc_FBGN0051140_MONOMER, MetaCyc_FBGN0085413_MONOMER, MetaCyc_FBGN0052484_MONOMER, MetaCyc_FBGN0020930_MONOMER, MetaCyc_FBGN0085390_MONOMER, MetaCyc_FBGN0032206_MONOMER